Pyruvate metabolism in Haemophilus influenzae 2019
Subsystem of 1232659.5 (emmamglass/Bacterial_Pathogens_GENRE_Database), a genome-scale metabolic model of Haemophilus influenzae 2019. It holds 8 reactions and 12 genes.
The model file names no subsystems; reactions are grouped by the subsystem or pathway that their identifiers have in BiGG, VMH, KEGG or MetaCyc, so a group may be only a fragment of its pathway.
Gene identifiers with a prefix, such as hix:NTHI723_00296, appear to be sequence matches in KEGG and can belong to other species.

1. Glyoxalase Ii, EC 3.1.2.6
   (R)-S-Lactoylglutathione + H2O <=> GSH + H+ + D-Lactate  (cytosol)
   Genes: hix:NTHI723_00296 or hip:CGSHiEE_03735 or msq:BKP64_05115

2. (R)-S-Lactoylglutathione methylglyoxal-lyase (isomerizing), EC 4.4.1.5
   (R)-S-Lactoylglutathione <=> GSH + 2-Oxopropanal  (cytosol)
   Genes: hin:HI0323

3. D-Lactate Dehydrogenase, EC 1.1.1.28
   D-Lactate + NAD <=> NADH + Pyruvate + H+  (cytosol)
   Genes: hif:HIBPF_00830 or hiu:HIB_18280

4. Malate Dehydrogenase (Oxaloacetate Decarboxylating) (Nadp+), EC 1.1.1.40
   NADP + L-Malate <=> NADPH + CO2 + Pyruvate  (cytosol)
   Genes: hit:NTHI1920

5. Pyruvate Formate Lyase, EC 2.3.1.54
   CoA + Pyruvate <=> Acetyl-CoA + Formate  (cytosol)
   Genes: hin:HI0180 or bhud:A6A11_07110

6. NTP:pyruvate O2-phosphotransferase, EC 2.7.1.40
   NTP + Pyruvate <=> NDP + Phosphoenolpyruvate + H+  (cytosol)
   Genes: hih:NF38_07660

7. Phosphoenolpyruvate Carboxylase, EC 4.1.1.31
   H2O + CO2 + Phosphoenolpyruvate <=> Phosphate + Oxaloacetate + H+  (cytosol)
   Genes: hih:NF38_08000

8. L-Lactate Dehydrogenase (Ferricytochrome), EC 1.1.2.3
   L-Lactate + 2 Cytochrome c3+ <=> Pyruvate + 2 H+ + 2 Cytochrome c2+  (cytosol)
   Genes: hip:CGSHiEE_03345